AGORA2 Enterococcus faecalis R712: Purine catabolism
Organism: Enterococcus faecalis R712
22 reactions and 34 genes.

reaction | equation | compartment | EC | gene rule | PMID
5aizc decarboxylase | 5-amino-1-(5-phospho-D-ribosyl)imidazole-4-carboxylate + H+ -> 5-amino-1-(5-phospho-D-ribosyl)imidazole + CO2 | cytosol | 4.1.1.21 | ((HMPREF9377_RS09970 or HMPREF9377_RS10935) and HMPREF9377_RS09965) or (HMPREF9377_RS09970 or HMPREF9377_RS10935) or HMPREF9377_RS09965 or WP_002355450.1 | -
5-Hydroxyisourate amidohydrolase | 5-Hydroxyisourate + H2O <-> 5-Hydroxy-2-oxo-4-ureido-2,5-dihydro-1H-imidazole-5-carboxylate + H+ | cytosol | - | WP_002357412.1 or HMPREF9377_RS10295 | -
2-oxo-4-hydroxy-4-carboxy-5-ureidoimidazoline decarboxylase | 5-Hydroxy-2-oxo-4-ureido-2,5-dihydro-1H-imidazole-5-carboxylate + H+ -> Allantoin + CO2 | cytosol | 4.1.1.97 | WP_002368266.1 | -
allantoinase | Allantoin + H2O -> allantoate + H+ | cytosol | 3.5.2.5 | HMPREF9377_RS14275 | -
Adenosine Deaminase | Adenosine + H2O + H+ -> Inosine + Ammonium | cytosol | 3.5.4.4 | WP_002368573.1 or HMPREF9377_RS16180 | -
Purine-Nucleoside Phosphorylase (Inosine) | Inosine + phosphate <-> Hypoxanthine + alpha-D-Ribose 1-phosphate | cytosol | 2.4.2.1, 2.4.2.15 | (HMPREF9377_RS16120 or HMPREF9377_RS16115) or (WP_002359338.1 or WP_002356180.1) | -
Purine-Nucleoside Phosphorylase (Deoxyinosine) | Deoxyinosine + phosphate <-> 2-Deoxy-D-ribose 1-phosphate + Hypoxanthine | cytosol | 2.4.2.1, 2.4.2.4 | (HMPREF9377_RS16120 or HMPREF9377_RS16115) or (WP_002356180.1 or WP_002359338.1) | -
Purine-Nucleoside Phosphorylase (Deoxyadenosine) | 2-deoxyadenosine + phosphate <-> 2-Deoxy-D-ribose 1-phosphate + Adenine | cytosol | 2.4.2.1 | (HMPREF9377_RS16120 or HMPREF9377_RS16115) or (WP_002356180.1 or WP_002359338.1) | -
Purine-Nucleoside Phosphorylase (Deoxyguanosine) | Deoxyguanosine + phosphate <-> 2-Deoxy-D-ribose 1-phosphate + Guanine | cytosol | 2.4.2.1, 2.4.2.4 | (HMPREF9377_RS16120 or HMPREF9377_RS16115) or (WP_002356180.1 or WP_002359338.1) | -
Guanine Deaminase | Guanine + H2O + H+ -> Ammonium + Xanthine | cytosol | 3.5.4.3 | WP_002367060.1 or (WP_002368573.1 or HMPREF9377_RS16180) | -
Xanthine hydrolysis | H2O + Xanthine <-> 5-Ureido-4-imidazole carboxylate + H+ | cytosol | - | HMPREF9377_RS05910 or WP_002390773.1 or HMPREF9377_RS14210 | -
5-Ureido-4-imidazole carboxylate hydrolase | 5-Ureido-4-imidazole carboxylate + H2O + 2 H+ <-> 4-Amino-5-imidazolecarboxylic acid + CO2 + Ammonium | cytosol | - | HMPREF9377_RS17545 or WP_002390511.1 or WP_002368030.1 or HMPREF9377_RS17540 | -
xanthine phosphoribosyltransferase | 5-Phospho-alpha-D-ribose 1-diphosphate + Xanthine -> Diphosphate + Xanthosine 5-phosphate | cytosol | 2.4.2.22, 2.4.2.8 | (HMPREF9377_RS06470 or WP_002356260.1) or (HMPREF9377_RS10920 or WP_002356804.1) | -
Purine-Nucleoside Phosphorylase (Guanosine) | Guanosine + phosphate <-> Guanine + alpha-D-Ribose 1-phosphate | cytosol | 2.4.2.1, 2.4.2.15 | (HMPREF9377_RS16120 or HMPREF9377_RS16115) or (WP_002359338.1 or WP_002356180.1) | -
Purine nucleoside:orthophosphate ribosyltransferase | Nebularine + phosphate <-> Purine + alpha-D-Ribose 1-phosphate | cytosol | - | WP_002359338.1 or WP_002356180.1 | -
Urate-3-ribonucleoside:orthophosphate D-ribosyltransferase | phosphate + Urate-3-ribonucleoside <-> alpha-D-Ribose 1-phosphate + Urate | cytosol | - | WP_002368572.1 or HMPREF9377_RS16170 | -
adenosine hydrolase | Adenosine + H2O -> Adenine + D-ribose | cytosol | 3.2.2.8 | HMPREF9377_RS05130 or WP_002368899.1 | -
N-Formiminoglycine hydroxylase | N-Formimidoylglycine <-> 4-Imidazolone + H2O + H+ | cytosol | - | HMPREF9377_RS05910 or WP_002390773.1 or HMPREF9377_RS14210 | -
5-Nucleotidase (IMP) | H2O + IMP -> Inosine + phosphate | cytosol | 3.1.3.5, 3.1.3.99 | WP_002390746.1 or HMPREF9377_RS04430 or WP_002386325.1 | -
Ureidoglycine aminohydrolase | H2O + Ureidoglycine <-> Ammonium + (-)-Ureidoglycolate | cytosol | 3.5.3.26 | HMPREF9377_RS17545 or WP_002390511.1 or WP_002368030.1 or HMPREF9377_RS17540 | -
ureidoglycolate dehydrogenase | NAD+ + (-)-Ureidoglycolate -> H+ + NADH + Oxalureate | cytosol | 1.1.1.154 | WP_024041698.1 or WP_024041698.1 | -
(S)-urdglyc[c]:nad[c]P+ oxidoreductase | NADP+ + (-)-Ureidoglycolate <-> H+ + NADPH + Oxalureate | cytosol | 1.1.1.154 | WP_024041698.1 or WP_024041698.1 | -

Genes: HMPREF9377_RS09970, HMPREF9377_RS10935, HMPREF9377_RS09965, WP_002355450.1, WP_002357412.1, HMPREF9377_RS10295, WP_002368573.1, HMPREF9377_RS16180, HMPREF9377_RS05130, WP_002368899.1, HMPREF9377_RS14275, WP_002368266.1, HMPREF9377_RS05910, WP_002390773.1, HMPREF9377_RS14210, WP_002367060.1, WP_002390746.1, HMPREF9377_RS04430, WP_002386325.1, WP_002359338.1, WP_002356180.1, HMPREF9377_RS16120, HMPREF9377_RS16115, HMPREF9377_RS17545, WP_002390511.1, WP_002368030.1, HMPREF9377_RS17540, WP_024041698.1, WP_002368572.1, HMPREF9377_RS16170, HMPREF9377_RS06470, WP_002356260.1, HMPREF9377_RS10920, WP_002356804.1